One subsystem of 1496.5988.PATRIC.KEGGprot.bhi (csbl/cdifficile_diet_interactions), a genome-scale metabolic model of an organism or community that the file does not name: 12 reactions and 35 genes.
The model file names no subsystems; reactions are grouped by the subsystem or pathway that their identifiers have in BiGG, VMH, KEGG or MetaCyc, so a group may be only a fragment of its pathway.
Identifiers like mas:Mahau_2250 are KEGG genes, often of other species, which seem to stand in for this genome's matching genes.

1. 2-Aminoadipic Aminotransferase, EC 2.6.1.39
   L-2-Aminoadipate + 2-Oxoglutarate <=> 2-Oxoadipate + L-Glutamate  (cytosol)
   Genes: mas:Mahau_2250 or roc:HF520_02675 or aoe:Clos_1183 or cdf:CD630_36640 or cdrk:B9W14_12950 or dgi:Desgi_0526 or dai:Desaci_2415 or pdc:CDIF630_02666

2. N-Succinyl-L-2,6-Diaminoheptanedioate:2-Oxoglutarate Amino-Transferase, EC 2.6.1.17
   N-Succinyl-L-2,6-diaminopimelate + 2-Oxoglutarate <=> N-Succinyl-L-2-amino-6-oxopimelate + L-Glutamate  (cytosol)
   Genes: cdf:CD630_20310

3. Succinyl-Coa:2,3,4,5-Tetrahydropyridine-2,6-Dicarboxylate N-Succinyltransferase, EC 2.3.1.117
   H2O + Succinyl-CoA + tetrahydrodipicolinate <=> N-Succinyl-L-2-amino-6-oxopimelate + CoA  (cytosol)
   Genes: cdf:CD630_32270

4. N-Succinyl-LL-2,6-diaminoheptanedioate amidohydrolase, EC 3.5.1.18
   N-Succinyl-L-2,6-diaminopimelate + H2O <=> Succinate + LL-2,6-Diaminopimelate  (cytosol)
   Genes: bsj:UP17_02535 or puf:UFO1_1051 or tli:Tlie_0019 or plx:CW734_04390 or pdc:CDIF630_00257 or pub:SAR11_0462 or cdc:CD196_1852 or cdf:CD630_02910 or lacy:A4V08_35160 or jeh:EJN90_09380

5. DAPE, EC 5.1.1.7
   LL-2,6-Diaminopimelate <=> meso-2,6-Diaminopimelate  (cytosol)
   Genes: cdf:CD630_25900

6. DAP-decarboxylase, EC 4.1.1.20
   meso-2,6-Diaminopimelate + H+ => L-Lysine + CO2  (cytosol)
   Genes: cdc:CD196_1917 or caer:CSV91_01285 or cdf:CD630_18080

7. Udp-N-Acetylmuramoyl-L-Alanyl-D-Glutamate:(L)-Meso-2,6-Diaminoheptanedioate Gamma-Ligase (Adp-Forming), EC 6.3.2.13
   ATP + meso-2,6-Diaminopimelate + UDP-N-acetylmuramoyl-L-alanyl-D-glutamate => UDP-N-acetylmuramoyl-L-alanyl-D-gamma-glutamyl-meso-2-6-diaminopimelate + ADP + Phosphate + H+  (cytosol)
   Genes: smur:BWP33_05770 or cdc:CD196_2505

8. UDP-N-acetylmuramoyl-L-alanyl-D-glutamyl-meso-2,6-diaminopimeloyl-D-alanyl-D-alanine synthetase, EC 6.3.2.10, 6.3.2.15
   ATP + Ala-Ala + UDP-N-acetylmuramoyl-L-alanyl-D-gamma-glutamyl-meso-2-6-diaminopimelate <=> ADP + Phosphate + H+ + UDP-N-acetylmuramoyl-L-alanyl-D-glutamyl-6-carboxy-L-lysyl-D-alanyl- D-alanine  (cytosol)
   Genes: halk:CUU95_12670 or dsf:UWK_01734 or thu:AC731_011185 or cdf:CD630_26550

9. N6-Acetyl-LL-2,6-diaminoheptanedioate amidohydrolase, EC 3.5.1.47
   N-acetyl-LL-2,6-diaminopimelate + H2O <=> LL-2,6-Diaminopimelate + Acetate  (cytosol)
   Genes: mpz:Marpi_0578 or cdf:CD630_32210

10. (S)-2,3,4,5-tetrahydropyridine-2,6-dicarboxylate:NAD(P)+ oxidoreductase, EC 1.3.1.26
   tetrahydrodipicolinate + NAD <=> Dihydrodipicolinate + NADH + H+  (cytosol)
   Genes: cdf:CD630_32260 or cdf:CD630_32290

11. (S)-2,3,4,5-tetrahydropyridine-2,6-dicarboxylate:NAD(P)+ oxidoreductase, EC 1.3.1.26
   NADP + tetrahydrodipicolinate <=> NADPH + H+ + Dihydrodipicolinate  (cytosol)
   Genes: cdf:CD630_32260 or cdf:CD630_32290

12. Homocitrate Synthase, EC 2.3.3.14, 4.1.3.21
   H2O + Acetyl-CoA + 2-Oxoglutarate => Homocitrate + CoA + H+  (cytosol)
   Genes: cdf:CD630_08320

Genes: mas:Mahau_2250, roc:HF520_02675, aoe:Clos_1183, cdf:CD630_36640, cdrk:B9W14_12950, dgi:Desgi_0526, dai:Desaci_2415, pdc:CDIF630_02666, cdc:CD196_1917, caer:CSV91_01285, cdf:CD630_18080, cdf:CD630_20310, bsj:UP17_02535, puf:UFO1_1051, tli:Tlie_0019, plx:CW734_04390, pdc:CDIF630_00257, pub:SAR11_0462, cdc:CD196_1852, cdf:CD630_02910, lacy:A4V08_35160, jeh:EJN90_09380, smur:BWP33_05770, cdc:CD196_2505, halk:CUU95_12670, dsf:UWK_01734, thu:AC731_011185, cdf:CD630_26550, cdf:CD630_25900, cdf:CD630_32260, cdf:CD630_32290, cdf:CD630_08320, mpz:Marpi_0578, cdf:CD630_32210, cdf:CD630_32270

Subsystem: Lysine biosynthesis